Organism: Bos taurus
Category: Metabolite Pathway / Metabolic
Propagated by homology from SMP0030235

Summary:
Phosphatidylethanolamines (PE) are a class of phospholipids that incorporate a phosphoric acid headgroup into a diacylglycerol backbone. They are the second most abundant phospholipid in eukaryotic cell membranes, and contrary to phosphatidylcholine, it is concentrated with phosphatidylserine in the cell membrane's inner leaflet. In the visualization, all enzymes that are dark green in colour are membrane-localized. The first pathway synthesizes phosphatidylethanolamine from ethanolamine via the Kennedy pathway. First, the cytosol-localized enzyme choline/ethanolamine kinase catalyzes the conversion of choline into phosphocholine. Second, choline-phosphate cytidylyltransferase, localized to the endoplasmic reticulum membrane, catalyzes the conversion of phosphocholine to CDP-choline. Last, choline/ethanolaminephosphotransferase catalyzes phosphatidylcholine biosynthesis from CDP-choline. It requires either magnesium or manganese ions as cofactors. Phosphatidylethanolamine is also synthesized from phosphatidylserine at the mitochondrial inner membrane by phosphatidylserine decarboxylase. Phosphatidylserine, itself, is synthesized using a base-exchange reaction with phosphatidylcholine. This reaction is catalyzed by phosphatidylserine synthase which is located in the endoplasmic reticulum membrane.

Reactions and transport:
1. L-Serine + PC(16:1(9Z)/18:0) => PS(16:1(9Z)/18:0) + Choline; catalyst: Phosphatidylserine synthase 1 (PTDSS1); EC 2.7.8.-
2. Transport: PS(16:1(9Z)/18:0) [Endoplasmic Reticulum Membrane] => PS(16:1(9Z)/18:0) [Mitochondrial Inner Membrane]
3. PS(16:1(9Z)/18:0) => PE(16:1(9Z)/18:0) + Carbon dioxide; catalyst: Phosphatidylserine decarboxylase proenzyme, mitochondrial (PISD)
4. Transport: PE(16:1(9Z)/18:0) [Endoplasmic Reticulum Membrane] => PE(16:1(9Z)/18:0) [Mitochondrial Inner Membrane]
5. Ethanolamine + Adenosine triphosphate => Adenosine diphosphate + Hydrogen Ion + O-Phosphoethanolamine; catalyst: Choline kinase alpha (CHKA); EC 2.7.1.82
6. Cytidine triphosphate + O-Phosphoethanolamine => CDP-Ethanolamine + Pyrophosphate; catalyst: Ethanolamine-phosphate cytidylyltransferase (PCYT2); EC 2.7.7.14
7. CDP-Ethanolamine + DG(16:1(9Z)/18:0/0:0) => Cytidine monophosphate + PE(16:1(9Z)/18:0); catalyst: Ethanolaminephosphotransferase 1 (SELENOI)

Linked pathways:
Phosphatidylcholine Biosynthesis via PC(16:1(9Z)/18:0)

Proteins:
Phosphatidylserine decarboxylase proenzyme, mitochondrial (PISD, Q58DH2); Ethanolamine-phosphate cytidylyltransferase (PCYT2, Q5EA75); Choline kinase alpha (CHKA, F1MI39); Phosphatidylserine synthase 1 (PTDSS1, Q2KHY9); Ethanolaminephosphotransferase 1 (SELENOI, Q17QM4)

Metabolites:
Adenosine diphosphate; Adenosine triphosphate; CDP-Ethanolamine; Carbon dioxide; Choline; Cytidine monophosphate; Cytidine triphosphate; DG(16:1(9Z)/18:0/0:0); Ethanolamine; Hydrogen Ion; L-Serine; O-Phosphoethanolamine; PC(16:1(9Z)/18:0); PE(16:1(9Z)/18:0); PS(16:1(9Z)/18:0); Pyrophosphate

References:
PMID 19393038, PMID 16305752, PMID 6859873

Pathway: Phosphatidylethanolamine Biosynthesis PE(16:1(9Z)/18:0) (SMP0082344, PW083362)